Beta-alanine metabolism in Saccharomyces cerevisiae S288C
Subsystem of tarmodssss (hongzhonglu/AlphaGEM), a genome-scale metabolic model of Saccharomyces cerevisiae S288C. It holds 4 reactions and 1 gene.

- 3-aminopropanal + H2O + NAD → beta-alanine + 2 H+ + NADH in the cytosol. aldehyde dehydrogenase (3-aminopropanal, NAD) (EC 1.2.1.3), encoded by Q9URW9. PMID 12586697.
- 2-oxoglutarate + beta-alanine ⇌ L-glutamate + 3-oxopropanoate in the cytosol. beta-alanine:2-oxoglutarate aminotransferase (EC 2.6.1.19, 2.6.1.55), no gene assigned. metabolites observed in metabolomics data (PR #156)
- CoA + NAD + 3-oxopropanoate → acetyl-CoA + CO2 + NADH in the cytosol. 3-Oxopropanoate:NAD+ oxidoreductase (decarboxylating, CoA-acetylating) (EC 1.2.1.-, 1.2.1.18, 1.2.1.27), no gene assigned. metabolites observed in metabolomics data (PR #156)
- CoA + NADP(+) + 3-oxopropanoate → acetyl-CoA + CO2 + NADPH in the cytosol. 3-Oxopropanoate:NADP+ oxidoreductase (decarboxylating, CoA-acetylating) (EC 1.2.1.-, 1.2.1.18), no gene assigned. metabolites observed in metabolomics data (PR #156)